Taurine and hypotaurine metabolism - Agrobacterium tumefaciens S33
KEGG pathway ata00430
Organism: Agrobacterium tumefaciens S33 (Prokaryotes > Bacteria > Alphaproteobacteria > Agrobacterium)
The steps and any description are KEGG's general ones. This genome's genes are matched to them by orthology.
Class: Metabolism > Metabolism of other amino acids

Reactions
- Acetyl phosphate <=> Acetate. ATP + Acetate <=> ADP + Acetyl phosphate (R00315, EC 2.7.2.1). Catalysed by acetate kinase: AWN88_07120.
- L-Glutamate => 2-Oxoglutarate. L-Glutamate + NAD+ + H2O <=> 2-Oxoglutarate + Ammonia + NADH + H+ (R00243, EC 1.4.1.2). Catalysed by glutamate dehydrogenase: AWN88_18685.
- Taurine => 5-L-Glutamyl-taurine. (5-L-Glutamyl)-peptide + Taurine <=> Peptide + 5-L-Glutamyl-taurine (R01687, EC 2.3.2.2). Catalysed by gamma-glutamyltranspeptidase / glutathione hydrolase: AWN88_02095, AWN88_07510.
